Nitrogen cycle - Pseudomonas mandelii
KEGG pathway pman01310
Organism: Pseudomonas mandelii (Prokaryotes > Bacteria > other Gammaproteobacteria > Pseudomonas)
The steps and any description are KEGG's general ones. This genome's genes are matched to them by orthology.
Class: Pathway map

This map is essentially the same as map00910 Nitrogen metabolism, but an emphasis here is how chemical compounds are transformed as a biogeochemical cycle and how different microorganisms are involved in specific transformation processes represented by KEGG module M numbers. They include: nitrogen fixation of converting atmospheric nitrogen to ammonia by diazotrophs, such as Rhizobium and Klebsiella, nitrification or oxidation of ammonia to nitrite and nitrate by denitrifying bacteria, such as Nitrosospira, denitrification or reduction of nitrate ultimately to molecular nitrogen by denitrifying bacteria, such as Pseudomonas, dissimilatory nitrate reduction from nitrate to ammonia by many bacteria including Enterobacteria, and annamox or anaerobic ammonium oxidation for conversion of nitrite and ammonium ion directly to molecular nitrogen by certain Planctomycetota. In the nitrogen cycle, eukaryotes are involved only in the energy-consuming assimilatory nitrate reduction. More details of organism groups responsible for each transformation step can be viewed from Taxonomy mapping.

Denitrification, nitrate => nitrogen (module M00529, complete in this genome):
1) Nitrate => Nitrite. Nitrite + Acceptor + H2O <=> Nitrate + Reduced acceptor (R00798, EC 1.7.99.-). Catalysed by nitrate reductase / nitrite oxidoreductase, alpha subunit: narG (OU5_0431); nitrate reductase / nitrite oxidoreductase, beta subunit: narH (OU5_0430); assimilatory nitrate reductase catalytic subunit: OU5_5405; nitrate reductase gamma subunit: narI (OU5_0428).
2) Nitrite => Nitric oxide. Nitric oxide + H2O + Ferricytochrome c <=> Nitrite + Ferrocytochrome c + H+ (R00783, EC 1.7.2.1). Catalysed by nitrite reductase (NO-forming) / hydroxylamine reductase: nirS (OU5_0457), nirS (OU5_P0207). Alternatively: Nitric oxide + H2O + Oxidized azurin <=> Nitrite + Reduced azurin + H+ (R00785, EC 1.7.2.1). Catalysed by nitrite reductase (NO-forming) / hydroxylamine reductase: nirS.
3) Nitric oxide => Nitrous oxide. 2 Nitric oxide + 2 Ferrocytochrome c + 2 H+ <=> Nitrous oxide + 2 Ferricytochrome c + H2O (R00294, EC 1.7.2.5). Catalysed by nitric oxide reductase subunit C: norC (OU5_0453); nitric oxide reductase subunit B: OU5_0149, norB (OU5_0452).
4) Nitrous oxide => Nitrogen. Nitrogen + 2 Ferricytochrome c + H2O <=> Nitrous oxide + 2 Ferrocytochrome c + 2 H+ (R02804, EC 1.7.2.4). Catalysed by nitrous-oxide reductase: nosZ (OU5_0474), nosZ (OU5_P0223).

Dissimilatory nitrate reduction, nitrate => ammonia (module M00530, complete in this genome):
1) Nitrate => Nitrite. Reaction R00798 (narG, narH, OU5_5405, narI), as in step 1 of module M00529. Alternatively: Nitrate + Hydroquinone <=> Nitrite + Quinone + H2O (R09497, EC 1.7.5.1). Catalysed by nitrate reductase / nitrite oxidoreductase, alpha subunit: narG; nitrate reductase / nitrite oxidoreductase, beta subunit: narH; nitrate reductase gamma subunit: narI.
2) Nitrite => Ammonia. Ammonia + 3 NAD+ + 2 H2O <=> Nitrite + 3 NADH + 3 H+ (R00787, EC 1.7.1.15, 1.7.1.4). Catalysed by nitrite reductase (NADH) large subunit: OU5_0401, OU5_P0235; nitrite reductase (NADH) small subunit: OU5_0402, OU5_P0234; nitrite reductase [NAD(P)H] large subunit: OU5_5406.

Modules complete in this genome:
  Denitrification, nitrate => nitrogen (M00529)
  Dissimilatory nitrate reduction, nitrate => ammonia (M00530)
